One subsystem of EMBL GEMs Paenibacillus ihumii AT5, a genome-scale metabolic model of Paenibacillus ihumii AT5: 6 reactions and 1 gene.
The model file names no subsystems; reactions are grouped by the subsystem or pathway that their identifiers have in BiGG, VMH, KEGG or MetaCyc, so a group may be only a fragment of its pathway.

1. 3 Hydroxyacyl ACPCoA Transacylase
   (R)-3-Hydroxydodecanoyl-[acyl-carrier protein] + CoA <-> Acyl carrier protein + (R)-3-Hydroxydodecanoyl-CoA  (cytosol)

2. 3 Hydroxyacyl ACPCoA Transacylase
   (R)-3-Hydroxytetradecanoyl-[acyl-carrier protein] + CoA <-> Acyl carrier protein + (R)-3-hydroxytetradecanoyl-coa  (cytosol)

3. 3 Hydroxyacyl ACPCoA Transacylase
   (R)-3-Hydroxyoctanoyl-[acyl-carrier protein] + CoA <-> Acyl carrier protein + (R)-Hydroxyoctanoyl-CoA  (cytosol)

4. 3R  3 Hydroxyacyl CoANADP oxidoreductase, EC 1.1.1.36
   3-Oxooctanoyl-CoA + H+ + NADPH <-> NADP+ + (R)-Hydroxyoctanoyl-CoA  (cytosol)
   Genes: WP_055108325.1

5. 3R  3 Hydroxyacyl CoANADP oxidoreductase, EC 1.1.1.36
   3-Oxotetradecanoyl-CoA + H+ + NADPH <-> NADP+ + (R)-3-hydroxytetradecanoyl-coa  (cytosol)
   Genes: WP_055108325.1

6. R  Hydroxyacyl CoANADP oxidoreductase
   3-Oxododecanoyl-CoA + H+ + NADPH <-> NADP+ + (R)-3-Hydroxydodecanoyl-CoA  (cytosol)
   Genes: WP_055108325.1

Subsystem: PHAs Metabolism